Pathway: Microbial metabolism in diverse environments - Methanococcus maripaludis S2 (part 1 of 2)
KEGG pathway mmp01120
Organism: Methanococcus maripaludis S2 (Prokaryotes > Archaea > Methanobacteriota > Methanococcus)
Derived from the reference map by orthology, which does not show that the pathway is active here.
Class: Pathway map

2-Oxocarboxylic acid chain extension, 2-oxoglutarate => 2-oxoadipate => 2-oxopimelate => 2-oxosuberate (module M00608, complete in this genome):
Step 1: 2-Oxoglutarate + Acetyl-CoA <=> (R)-2-Hydroxybutane-1,2,4-tricarboxylate. Acetyl-CoA + H2O + 2-Oxoglutarate <=> (R)-2-Hydroxybutane-1,2,4-tricarboxylate + CoA (R00271, EC 2.3.3.14). Catalysed by methanogen homocitrate synthase: aksA (MMP0153).
Step 2: (R)-2-Hydroxybutane-1,2,4-tricarboxylate <=> (Z)-But-1-ene-1,2,4-tricarboxylate. (R)-2-Hydroxybutane-1,2,4-tricarboxylate <=> (Z)-But-1-ene-1,2,4-tricarboxylate + H2O (R03444, EC 4.2.1.114). Catalysed by methanogen homoaconitase large subunit: MMP1480; methanogen homoaconitase small subunit: MMP0381.
Step 3: (Z)-But-1-ene-1,2,4-tricarboxylate <=> Homoisocitrate. Homoisocitrate <=> (Z)-But-1-ene-1,2,4-tricarboxylate + H2O (R04371, EC 4.2.1.114). Catalysed by methanogen homoaconitase large subunit: MMP1480; methanogen homoaconitase small subunit: MMP0381.
Alternative to steps 2-3: (R)-2-Hydroxybutane-1,2,4-tricarboxylate <=> Homoisocitrate (R09720, EC 4.2.1.114). Catalysed by methanogen homoaconitase large subunit: MMP1480; methanogen homoaconitase small subunit: MMP0381.
Step 4: Homoisocitrate <=> 2-Oxoadipate. Homoisocitrate + NAD+ <=> 2-Oxoadipate + CO2 + NADH + H+ (R01934, EC 1.1.1.87). Catalysed by methanogen homoisocitrate dehydrogenase: aksF (MMP0880).
Step 5: 2-Oxoadipate + Acetyl-CoA <=> (R)-(Homo)2-citrate. 2-Oxoadipate + Acetyl-CoA + H2O <=> (R)-(Homo)2-citrate + CoA (R08331, EC 2.3.3.-). Catalysed by methanogen homocitrate synthase: aksA.
Step 6: (R)-(Homo)2-citrate <=> cis-(Homo)2-aconitate. (R)-(Homo)2-citrate <=> cis-(Homo)2-aconitate + H2O (R10392, EC 4.2.1.114). Catalysed by methanogen homoaconitase large subunit: MMP1480; methanogen homoaconitase small subunit: MMP0381.
Step 7: cis-(Homo)2-aconitate <=> (-)-threo-Iso(homo)2-citrate. cis-(Homo)2-aconitate + H2O <=> (-)-threo-Iso(homo)2-citrate (R10393, EC 4.2.1.114). Catalysed by methanogen homoaconitase large subunit: MMP1480; methanogen homoaconitase small subunit: MMP0381.
Alternative to steps 6-7: (R)-(Homo)2-citrate <=> (-)-threo-Iso(homo)2-citrate (R10391, EC 4.2.1.114). Catalysed by methanogen homoaconitase large subunit: MMP1480; methanogen homoaconitase small subunit: MMP0381.
Step 8: (-)-threo-Iso(homo)2-citrate <=> 2-Oxopimelate. (-)-threo-Iso(homo)2-citrate + NAD+ <=> 2-Oxopimelate + CO2 + NADH + H+ (R08214, EC 1.1.1.-). Catalysed by methanogen homoisocitrate dehydrogenase: aksF.
Step 9: 2-Oxopimelate + Acetyl-CoA <=> (R)-(Homo)3-citrate. 2-Oxopimelate + Acetyl-CoA + H2O <=> (R)-(Homo)3-citrate + CoA (R08332, EC 2.3.3.-). Catalysed by methanogen homocitrate synthase: aksA.
Step 10: (R)-(Homo)3-citrate <=> cis-(Homo)3-aconitate. (R)-(Homo)3-citrate <=> cis-(Homo)3-aconitate + H2O (R10395, EC 4.2.1.114). Catalysed by methanogen homoaconitase large subunit: MMP1480; methanogen homoaconitase small subunit: MMP0381.
Step 11: cis-(Homo)3-aconitate <=> (-)-threo-Iso(homo)3-citrate. cis-(Homo)3-aconitate + H2O <=> (-)-threo-Iso(homo)3-citrate (R10396, EC 4.2.1.114). Catalysed by methanogen homoaconitase large subunit: MMP1480; methanogen homoaconitase small subunit: MMP0381.
Alternative to steps 10-11: (R)-(Homo)3-citrate <=> (-)-threo-Iso(homo)3-citrate (R10394, EC 4.2.1.114). Catalysed by methanogen homoaconitase large subunit: MMP1480; methanogen homoaconitase small subunit: MMP0381.
Step 12: (-)-threo-Iso(homo)3-citrate <=> 2-Oxosuberate. (-)-threo-Iso(homo)3-citrate + NAD+ <=> 2-Oxosuberate + CO2 + NADH + H+ (R08215, EC 1.1.1.-). Catalysed by methanogen homoisocitrate dehydrogenase: aksF.

Methanogenesis, CO2 => methane (module M00567, complete in this genome):
Step 1: CO2 <=> Formylmethanofuran. Formylmethanofuran + 2 Oxidized ferredoxin + H2O <=> Methanofuran + 2 Reduced ferredoxin + CO2 + 2 H+ (R03015, EC 1.2.7.12). Catalysed by formylmethanofuran dehydrogenase subunit A: fmdA (MMP0509), fwdA (MMP1248); formylmethanofuran dehydrogenase subunit B: fmdB (MMP0511), fmdB (MMP0512), fwdB (MMP1691); formylmethanofuran dehydrogenase subunit C: fmdC (MMP0510), fwdC (MMP1249); formylmethanofuran dehydrogenase subunit D: fwdD (MMP1247); 4Fe-4S ferredoxin: fwdH (MMP1244); 4Fe-4S ferredoxin: fwdF (MMP1245); 4Fe-4S ferredoxin: fwdG (MMP1246); formylmethanofuran dehydrogenase subunit E: fmdE (MMP0200), fmdE (MMP0508), MMP0965.
Step 2: Formylmethanofuran <=> 5-Formyl-5,6,7,8-tetrahydromethanopterin. Formylmethanofuran + 5,6,7,8-Tetrahydromethanopterin <=> Methanofuran + 5-Formyl-5,6,7,8-tetrahydromethanopterin (R03390, EC 2.3.1.101). Catalysed by formylmethanofuran--tetrahydromethanopterin N-formyltransferase: ftr (MMP1609).
Step 3: 5-Formyl-5,6,7,8-tetrahydromethanopterin <=> 5,10-Methenyltetrahydromethanopterin. 5,10-Methenyltetrahydromethanopterin + H2O <=> 5-Formyl-5,6,7,8-tetrahydromethanopterin + H+ (R03464, EC 3.5.4.27). Catalysed by methenyltetrahydromethanopterin cyclohydrolase: mch (MMP1191).
Step 4: 5,10-Methenyltetrahydromethanopterin => 5,10-Methylenetetrahydromethanopterin. 5,10-Methylenetetrahydromethanopterin + Coenzyme F420 + H+ <=> 5,10-Methenyltetrahydromethanopterin + Reduced coenzyme F420 (R04456, EC 1.5.98.1). Catalysed by methylenetetrahydromethanopterin dehydrogenase: mtd (MMP0372). Alternatively: 5,10-Methenyltetrahydromethanopterin + Hydrogen <=> 5,10-Methylenetetrahydromethanopterin + H+ (R04455, EC 1.12.98.2). Catalysed by 5,10-methenyltetrahydromethanopterin hydrogenase: hmd (MMP0127).
Step 5: 5,10-Methylenetetrahydromethanopterin <=> 5-Methyl-5,6,7,8-tetrahydromethanopterin. 5,10-Methylenetetrahydromethanopterin + Reduced coenzyme F420 <=> 5-Methyl-5,6,7,8-tetrahydromethanopterin + Coenzyme F420 (R04464, EC 1.5.98.2). Catalysed by 5,10-methylenetetrahydromethanopterin reductase: mer (MMP0058).
Step 6: 5-Methyl-5,6,7,8-tetrahydromethanopterin + Coenzyme M => 2-(Methylthio)ethanesulfonate. 5-Methyl-5,6,7,8-tetrahydromethanopterin + Coenzyme M + 2 Sodium cation(side 1) <=> 5,6,7,8-Tetrahydromethanopterin + 2-(Methylthio)ethanesulfonate + 2 Sodium cation(side 2) (R04347, EC 7.2.1.4). Catalysed by tetrahydromethanopterin S-methyltransferase subunit A: mtrA (MMP1564), or900 (MMP1565); tetrahydromethanopterin S-methyltransferase subunit B: mtrB (MMP1563); tetrahydromethanopterin S-methyltransferase subunit C: mtrC (MMP1562); tetrahydromethanopterin S-methyltransferase subunit D: mtrD (MMP1561); tetrahydromethanopterin S-methyltransferase subunit E: mtrE (MMP1560); tetrahydromethanopterin S-methyltransferase subunit G: mtrG (MMP1566); tetrahydromethanopterin S-methyltransferase subunit H: mtrH (MMP1567).
Step 7: 2-(Methylthio)ethanesulfonate + Coenzyme B <=> Methane + Coenzyme M 7-mercaptoheptanoylthreonine-phosphate heterodisulfide. Coenzyme B + 2-(Methylthio)ethanesulfonate <=> Coenzyme M 7-mercaptoheptanoylthreonine-phosphate heterodisulfide + Methane (R04541, EC 2.8.4.1). Catalysed by methyl-coenzyme M reductase alpha subunit: mcrA (MMP1559); methyl-coenzyme M reductase beta subunit: mcrB (MMP1555); methyl-coenzyme M reductase gamma subunit: mcrG (MMP1558).
Step 8: Coenzyme M 7-mercaptoheptanoylthreonine-phosphate heterodisulfide <=> Coenzyme B + Coenzyme M. Coenzyme B + Coenzyme M + 2 Oxidized ferredoxin <=> Coenzyme M 7-mercaptoheptanoylthreonine-phosphate heterodisulfide + 2 Reduced ferredoxin + 2 H+ (R11931, EC 1.8.7.3). Catalysed by heterodisulfide reductase subunit A2: hdrA (MMP0825), hdrA (MMP1697); heterodisulfide reductase subunit B2: hdrB2 (MMP1053), hdrB1 (MMP1155); heterodisulfide reductase subunit C2: hdrC2 (MMP1054), hdrC1 (MMP1154). Alternatively: Coenzyme B + Coenzyme M + 2 Coenzyme F420 + 2 Reduced ferredoxin + 2 H+ <=> Coenzyme M 7-mercaptoheptanoylthreonine-phosphate heterodisulfide + 2 Reduced coenzyme F420 + 2 Oxidized ferredoxin (R11928, EC 1.8.98.4). Catalysed by heterodisulfide reductase subunit A2: hdrA; heterodisulfide reductase subunit B2: hdrB2, hdrB1; heterodisulfide reductase subunit C2: hdrC2, hdrC1. Alternatively: Coenzyme B + Coenzyme M + 2 Reduced ferredoxin + 2 H+ <=> Coenzyme M 7-mercaptoheptanoylthreonine-phosphate heterodisulfide + 2 Oxidized ferredoxin + 2 Hydrogen (R11943, EC 1.8.98.5). Catalysed by heterodisulfide reductase subunit A2: hdrA; heterodisulfide reductase subunit B2: hdrB2, hdrB1; heterodisulfide reductase subunit C2: hdrC2, hdrC1; F420-non-reducing hydrogenase large subunit: vhcA (MMP0823), vhuA (MMP1694); F420-non-reducing hydrogenase iron-sulfur subunit: vhcD (MMP0821), vhuD (MMP1696); F420-non-reducing hydrogenase small subunit: vhcG (MMP0822), vhuG (MMP1695). Alternatively: Coenzyme B + Coenzyme M + 2 Reduced ferredoxin + 2 CO2 + 2 H+ <=> Coenzyme M 7-mercaptoheptanoylthreonine-phosphate heterodisulfide + 2 Oxidized ferredoxin + 2 Formate (R11944, EC 1.8.98.6). Catalysed by formate dehydrogenase (coenzyme F420) beta subunit: fdhB (MMP0139), fdhB (MMP1297); heterodisulfide reductase subunit A2: hdrA; heterodisulfide reductase subunit B2: hdrB2, hdrB1; heterodisulfide reductase subunit C2: hdrC2, hdrC1; F420-non-reducing hydrogenase iron-sulfur subunit: vhcD, vhuD; formate dehydrogenase (coenzyme F420) alpha subunit: fdhA (MMP0138), fdhA (MMP1298).

Methanogenesis, acetate => methane (module M00357, complete in this genome):
Step 1: Acetate <=> Acetyl phosphate. Reaction R00315. No gene is listed for this step.
Step 2: Acetyl phosphate <=> Acetyl-CoA. Reaction R00230. No gene is listed for this step.
Alternative to steps 1-2: Acetate <=> Acetyl-CoA. ATP + Acetate + CoA <=> AMP + Diphosphate + Acetyl-CoA (R00235, EC 6.2.1.1). Catalysed by acetyl-CoA synthetase: acsA (MMP0148), MMP1274.
Step 3: Acetyl-CoA <=> 5-Methyl-5,6,7,8-tetrahydromethanopterin. Acetyl-CoA + 5,6,7,8-Tetrahydromethanopterin <=> CoA + 5-Methyl-5,6,7,8-tetrahydromethanopterin + CO (R09096). Catalysed by acetyl-CoA decarbonylase/synthase, CODH/ACS complex subunit beta: cdhB (MMP0983); acetyl-CoA decarbonylase/synthase, CODH/ACS complex subunit delta: cdhD (MMP0981); acetyl-CoA decarbonylase/synthase, CODH/ACS complex subunit gamma: cdh (MMP0980).
Step 4: 5-Methyl-5,6,7,8-tetrahydromethanopterin + Coenzyme M => 2-(Methylthio)ethanesulfonate. Reaction R04347 (mtrA, or900, mtrB, mtrC, mtrD, mtrE, mtrG, mtrH), as in step 6 of module M00567.
Step 5: 2-(Methylthio)ethanesulfonate + Coenzyme B <=> Methane + Coenzyme M 7-mercaptoheptanoylthreonine-phosphate heterodisulfide. Reaction R04541 (mcrA, mcrB, mcrG), as in step 7 of module M00567.
Step 6: Coenzyme M 7-mercaptoheptanoylthreonine-phosphate heterodisulfide <=> Coenzyme B + Coenzyme M. Reaction R11931 (hdrA, hdrB2, hdrB1, hdrC2, hdrC1), as in step 8 of module M00567. Alternatively: Reaction R11928 (hdrA, hdrB2, hdrB1, hdrC2, hdrC1), as in step 8 of module M00567. Alternatively: Reaction R11943 (hdrA, hdrB2, hdrB1, hdrC2, hdrC1, vhcA, vhuA, vhcD, vhuD, vhcG, vhuG), as in step 8 of module M00567. Alternatively: Reaction R11944 (fdhB, hdrA, hdrB2, hdrB1, hdrC2, hdrC1, vhcD, vhuD, fdhA), as in step 8 of module M00567.

Incomplete reductive citrate cycle, acetyl-CoA => oxoglutarate (module M00620, complete in this genome):
Step 1: Acetyl-CoA <=> Pyruvate. 2 Reduced ferredoxin + Acetyl-CoA + CO2 + 2 H+ <=> 2 Oxidized ferredoxin + Pyruvate + CoA (R01196, EC 1.2.7.1, 1.2.7.11). Catalysed by pyruvate ferredoxin oxidoreductase alpha subunit: porA (MMP1505); pyruvate ferredoxin oxidoreductase beta subunit: porB (MMP1504); pyruvate ferredoxin oxidoreductase delta subunit: porD (MMP1506); pyruvate ferredoxin oxidoreductase gamma subunit: porC (MMP1507); 2-oxoglutarate/2-oxoacid ferredoxin oxidoreductase subunit alpha: korA (MMP0003), MMP0306; 2-oxoglutarate/2-oxoacid ferredoxin oxidoreductase subunit beta: MMP0305, korB (MMP1316).
Step 2: Pyruvate <=> Oxaloacetate. ATP + Pyruvate + HCO3- <=> ADP + Orthophosphate + Oxaloacetate (R00344, EC 6.4.1.1). Catalysed by pyruvate carboxylase subunit A: pycA (MMP0341); pyruvate carboxylase subunit B: pycB (MMP0340).
Step 3: Oxaloacetate <=> (S)-Malate. (S)-Malate + NAD+ <=> Oxaloacetate + NADH + H+ (R00342, EC 1.1.1.37). Catalysed by malate dehydrogenase: mdh (MMP0645).
Step 4: (S)-Malate <=> Fumarate. (S)-Malate <=> Fumarate + H2O (R01082, EC 4.2.1.2). Catalysed by fumarate hydratase subunit alpha: fumA (MMP0130); fumarate hydratase subunit beta: MMP1548.
Step 5: Fumarate <=> Succinate. Fumarate + Coenzyme M + Coenzyme B <=> Succinate + Coenzyme M 7-mercaptoheptanoylthreonine-phosphate heterodisulfide (R10660, EC 1.3.4.1). Catalysed by fumarate reductase (CoM/CoB) subunit A: frdA (MMP1277); fumarate reductase (CoM/CoB) subunit B: MMP1067.
Step 6: Succinate <=> Succinyl-CoA. ATP + Succinate + CoA <=> ADP + Orthophosphate + Succinyl-CoA (R00405, EC 6.2.1.5). Catalysed by succinyl-CoA synthetase alpha subunit: sucD (MMP0955); succinyl-CoA synthetase beta subunit: sucC (MMP1105).
Step 7: Succinyl-CoA <=> 2-Oxoglutarate. 2 Reduced ferredoxin + Succinyl-CoA + CO2 + 2 H+ <=> 2 Oxidized ferredoxin + 2-Oxoglutarate + CoA (R01197, EC 1.2.7.11, 1.2.7.3). Catalysed by 2-oxoglutarate/2-oxoacid ferredoxin oxidoreductase subunit alpha: korA, MMP0306; 2-oxoglutarate/2-oxoacid ferredoxin oxidoreductase subunit beta: MMP0305, korB; 2-oxoglutarate ferredoxin oxidoreductase subunit delta: korD (MMP1687); 2-oxoglutarate ferredoxin oxidoreductase subunit gamma: korG (MMP1315).

F420 biosynthesis, archaea (module M00378, complete in this genome):
Step 1: 5-Amino-6-(1-D-ribitylamino)uracil <=> 5-Amino-5-(4-hydroxybenzyl)-6-(D-ribitylimino)-5,6-dihydrouracil. 5-Amino-6-(1-D-ribitylamino)uracil + L-Tyrosine + S-Adenosyl-L-methionine <=> 5-Amino-5-(4-hydroxybenzyl)-6-(D-ribitylimino)-5,6-dihydrouracil + Iminoglycine + L-Methionine + 5'-Deoxyadenosine (R12161, EC 2.5.1.147). Catalysed by 5-amino-6-(D-ribitylamino)uracil---L-tyrosine 4-hydroxyphenyl transferase: cofH (MMP0056), cofH (MMP0057).
Step 2: 5-Amino-5-(4-hydroxybenzyl)-6-(D-ribitylimino)-5,6-dihydrouracil <=> 7,8-Didemethyl-8-hydroxy-5-deazariboflavin. 5-Amino-5-(4-hydroxybenzyl)-6-(D-ribitylimino)-5,6-dihydrouracil + S-Adenosyl-L-methionine <=> 7,8-Didemethyl-8-hydroxy-5-deazariboflavin + Ammonia + L-Methionine + 5'-Deoxyadenosine (R12162, EC 4.3.1.32). Catalysed by 7,8-didemethyl-8-hydroxy-5-deazariboflavin synthase: cofG (MMP0876).
Step 3: New starting compound: (2S)-2-Phospholactate <=> (2S)-Lactyl-2-diphospho-5'-guanosine. (2S)-2-Phospholactate + GTP <=> (2S)-Lactyl-2-diphospho-5'-guanosine + Diphosphate (R09397, EC 2.7.7.68). Catalysed by 2-phospho-L-lactate/phosphoenolpyruvate guanylyltransferase: MMP0117.
Step 4: (2S)-Lactyl-2-diphospho-5'-guanosine + 7,8-Didemethyl-8-hydroxy-5-deazariboflavin <=> Coenzyme F420-0. 7,8-Didemethyl-8-hydroxy-5-deazariboflavin + (2S)-Lactyl-2-diphospho-5'-guanosine <=> Coenzyme F420-0 + GMP (R09398, EC 2.7.8.28). Catalysed by LPPG:FO 2-phospho-L-lactate transferase: cofD (MMP0404).
Step 5: Coenzyme F420-0 <=> Coenzyme F420-1. Coenzyme F420-0 + GTP + L-Glutamate <=> Coenzyme F420-1 + GDP + Orthophosphate (R09399, EC 6.3.2.31). Catalysed by coenzyme F420-0:L-glutamate ligase / coenzyme F420-1:gamma-L-glutamate ligase: cofE (MMP0937).
Step 6: Coenzyme F420-1 <=> Coenzyme F420. Coenzyme F420-1 + GTP + L-Glutamate <=> Coenzyme F420 + GDP + Orthophosphate (R09400, EC 6.3.2.34). Catalysed by coenzyme F420-0:L-glutamate ligase / coenzyme F420-1:gamma-L-glutamate ligase: cofE.

Coenzyme M biosynthesis (module M00358, complete in this genome):
Step 1: Phosphoenolpyruvate <=> (2R)-O-Phospho-3-sulfolactate. (2R)-O-Phospho-3-sulfolactate <=> Sulfite + Phosphoenolpyruvate (R07476, EC 4.4.1.19). Catalysed by phosphosulfolactate synthase: comA (MMP0273).
Step 2: (2R)-O-Phospho-3-sulfolactate <=> (2R)-3-Sulfolactate. (2R)-O-Phospho-3-sulfolactate + H2O <=> (2R)-3-Sulfolactate + Orthophosphate (R05789, EC 3.1.3.71). Catalysed by 2-phosphosulfolactate phosphatase: comB (MMP0161).
Step 3: (2R)-3-Sulfolactate <=> 3-Sulfopyruvate. (2R)-3-Sulfolactate + NAD+ <=> 3-Sulfopyruvate + NADH + H+ (R07136, EC 1.1.1.337, 1.1.1.37). Catalysed by malate dehydrogenase: mdh; L-2-hydroxycarboxylate dehydrogenase (NAD+): comC (MMP1133).
Step 4: 3-Sulfopyruvate <=> Sulfoacetaldehyde. 3-Sulfopyruvate <=> Sulfoacetaldehyde + CO2 (R05774, EC 4.1.1.79). Catalysed by sulfopyruvate decarboxylase subunit alpha: comD (MMP0411); sulfopyruvate decarboxylase subunit beta: comE (MMP1689).
Step 5: Sulfoacetaldehyde <=> Coenzyme M. [Protein]-S-sulfanyl-L-cysteine + Sulfoacetaldehyde + 4 Reduced ferredoxin + 4 H+ <=> [Protein]-L-cysteine + Coenzyme M + 4 Oxidized ferredoxin (R09153, EC 2.8.1.17). Catalysed by sulfoacetaldehyde sulfurtransferase: MMP1603.

Pentose phosphate pathway, non-oxidative phase, fructose-6P => ribose-5P (module M00007, complete in this genome):
Step 1: D-Fructose 6-phosphate + D-Glyceraldehyde 3-phosphate <=> D-Erythrose 4-phosphate + D-Xylulose 5-phosphate (R01067, EC 2.2.1.1). Catalysed by transketolase: MMP1113, MMP1115.
Step 2: D-Erythrose 4-phosphate + D-Fructose 6-phosphate <=> Sedoheptulose 7-phosphate + D-Glyceraldehyde 3-phosphate. Sedoheptulose 7-phosphate + D-Glyceraldehyde 3-phosphate <=> D-Erythrose 4-phosphate + D-Fructose 6-phosphate (R08575, EC 2.2.1.2). Catalysed by transaldolase: tal (MMP1308).
Step 3: Sedoheptulose 7-phosphate + D-Glyceraldehyde 3-phosphate <=> D-Ribose 5-phosphate + D-Xylulose 5-phosphate (R01641, EC 2.2.1.1). Catalysed by transketolase: MMP1113, MMP1115.
Step 4: D-Xylulose 5-phosphate <=> D-Ribulose 5-phosphate. D-Ribulose 5-phosphate <=> D-Xylulose 5-phosphate (R01529, EC 5.1.3.1). Catalysed by ribulose-phosphate 3-epimerase: rpe (MMP1114).
Step 5: D-Ribulose 5-phosphate <=> D-Ribose 5-phosphate. D-Ribose 5-phosphate <=> D-Ribulose 5-phosphate (R01056, EC 5.3.1.6). Catalysed by ribose 5-phosphate isomerase A: MMP1189.

Acetyl-CoA pathway, CO2 => acetyl-CoA (module M00422, complete in this genome):
Step 1: CO2 <=> CO. CO + H2O + 2 Oxidized ferredoxin <=> CO2 + 2 Reduced ferredoxin + 2 H+ (R07157, EC 1.2.7.4). Catalysed by anaerobic carbon-monoxide dehydrogenase, CODH/ACS complex subunit alpha: cdhA (MMP0985); anaerobic carbon-monoxide dehydrogenase, CODH/ACS complex subunit epsilon: cdh (MMP0984); anaerobic carbon-monoxide dehydrogenase iron sulfur subunit: porF (MMP1502), porE (MMP1503).
Step 2: CO <=> Acetyl-CoA. Reaction R09096 (cdhB, cdhD, cdh), as in step 3 of module M00357. Alternatively: Acetyl-CoA + Tetrahydrosarcinapterin <=> CoA + 5-Methyl-H4SPT + CO (R10219). Catalysed by acetyl-CoA decarbonylase/synthase, CODH/ACS complex subunit beta: cdhB; acetyl-CoA decarbonylase/synthase, CODH/ACS complex subunit delta: cdhD; acetyl-CoA decarbonylase/synthase, CODH/ACS complex subunit gamma: cdh.

Pentose phosphate pathway, archaea, fructose-6P => ribose-5P (module M00580, complete in this genome):
Step 1: D-Fructose 6-phosphate <=> D-arabino-Hex-3-ulose 6-phosphate. D-arabino-Hex-3-ulose 6-phosphate <=> D-Fructose 6-phosphate (R05339, EC 5.3.1.27). Catalysed by 3-hexulose-6-phosphate synthase / 6-phospho-3-hexuloisomerase: MMP1270.
Step 2: D-arabino-Hex-3-ulose 6-phosphate <=> D-Ribulose 5-phosphate. D-Ribulose 5-phosphate + Formaldehyde <=> D-arabino-Hex-3-ulose 6-phosphate (R05338, EC 4.1.2.43). Catalysed by 3-hexulose-6-phosphate synthase / 6-phospho-3-hexuloisomerase: MMP1270.
Step 3: D-Ribulose 5-phosphate <=> D-Ribose 5-phosphate. Reaction R01056 (MMP1189), as in step 5 of module M00007.

Reductive pentose phosphate cycle (Calvin cycle) (module M00165, partly present):
Step 1: CO2 + D-Ribulose 1,5-bisphosphate <=> 3-Phospho-D-glycerate. Reaction R00024. No gene is listed for this step.
Step 2: 3-Phospho-D-glycerate <=> 3-Phospho-D-glyceroyl phosphate. ATP + 3-Phospho-D-glycerate <=> ADP + 3-Phospho-D-glyceroyl phosphate (R01512, EC 2.7.2.3). Catalysed by phosphoglycerate kinase: pgk (MMP1532).
Step 3: 3-Phospho-D-glyceroyl phosphate <=> D-Glyceraldehyde 3-phosphate. D-Glyceraldehyde 3-phosphate + Orthophosphate + NAD+ <=> 3-Phospho-D-glyceroyl phosphate + NADH + H+ (R01061, EC 1.2.1.59). Catalysed by glyceraldehyde-3-phosphate dehydrogenase (NAD(P)+) (phosphorylating): MMP0325. Alternatively: D-Glyceraldehyde 3-phosphate + Orthophosphate + NADP+ <=> 3-Phospho-D-glyceroyl phosphate + NADPH + H+ (R01063, EC 1.2.1.59). Catalysed by glyceraldehyde-3-phosphate dehydrogenase (NAD(P)+) (phosphorylating): MMP0325.
Step 4: D-Glyceraldehyde 3-phosphate <=> Glycerone phosphate (R01015, EC 5.3.1.1). Catalysed by triosephosphate isomerase (TIM): tpiA (MMP0687).
